One subsystem of Path2Models BMID000000141938, a genome-scale metabolic model of Parvibaculum lavamentivorans (strain DS-1 / DSM 13023 / NCIMB 13966): 4 reactions and 4 genes.
The model assigns no subsystems; reactions are grouped by the KEGG pathway of their KEGG reaction, so a group may be only a fragment of its pathway. Arrows are two-way because the pipeline did not curate directions.

1. L-methionine:2-oxo-acid aminotransferase, EC 2.6.1.-, 2.6.1.88
   4-methylthio-2-oxobutanoate + an L-amino acid <-> a 2-oxocarboxylate + L-methionine zwitterion  (intracellular)
   Genes: MetaCyc_GHQA_3288_MONOMER
   KEGG R08618

2. L-Valine:2-oxoglutarate aminotransferase, EC 2.6.1.42, 2.6.1.6
   3-methyl-2-oxobutanoate + L-glutamate <-> L-valine zwitterion + 2-oxoglutarate  (intracellular)
   Genes: Plav_1562 or Plav_2271 or MetaCyc_GHQA_2299_MONOMER
   KEGG R01214

3. L-Isoleucine:2-oxoglutarate aminotransferase, EC 2.6.1.42, 2.6.1.67
   2-oxoglutarate + L-isoleucine zwitterion <-> (S)-3-methyl-2-oxovalerate + L-glutamate  (intracellular)
   Genes: Plav_1562 or Plav_2271 or MetaCyc_GHQA_2299_MONOMER
   KEGG R02199

4. L-Leucine:2-oxoglutarate aminotransferase, EC 2.6.1.42, 2.6.1.6, 2.6.1.67
   4-methyl-2-oxopentanoate + L-glutamate <-> L-leucine zwitterion + 2-oxoglutarate  (intracellular)
   Genes: Plav_1562 or Plav_2271 or MetaCyc_GHQA_2299_MONOMER
   KEGG R01090

Genes: Plav_1562, Plav_2271, MetaCyc_GHQA_2299_MONOMER, MetaCyc_GHQA_3288_MONOMER

Subsystem: Glucosinolate biosynthesis